One subsystem of SRR9220806.asm1 (Gibbons-Lab/2021_microbiome_course_data), a genome-scale metabolic model of an organism or community that the file does not name: 4 reactions and 7 genes.
The model file names no subsystems; reactions are grouped by the subsystem or pathway that their identifiers have in BiGG, VMH, KEGG or MetaCyc, so a group may be only a fragment of its pathway.

1. Methylglyoxal synthase, EC 4.2.3.3
   Dihydroxyacetone phosphate → Methylglyoxal + Phosphate  (cytosol)
   Genes: k141_13_62 (can also be spontaneous)
   Rhea 17937, 17938; KEGG R01016; MetaNetX MNXR101551

2. Aldose reductase (methylglyoxal), EC 1.1.1.-
   H+ + Methylglyoxal + NADPH → Acetol cytosol + NADP+  (cytosol)
   Genes: k141_12_123 or k141_14_80 or k141_18_108 or k141_18_22 or k141_18_414
   Rhea 27986, 27987; KEGG R02528; MetaNetX MNXR95788

3. D-Lactaldehyde:NAD+ 1-oxidoreductase, EC 1.1.1.78, 1.1.1.79
   H+ + Methylglyoxal + NADH → D-Lactaldehyde + NAD+  (cytosol)
   Genes: k141_12_123
   Rhea 24528, 24529; KEGG R02527; MetaNetX MNXR101008

4. Lacaldehyde reductase (R-propane-1,2-diol forming), EC 1.1.1.77
   H+ + D-Lactaldehyde + NADH ⇌ (R)-Propane-1,2-diol + NAD+  (cytosol)
   Genes: k141_12_123 or k141_13_106
   Rhea 23872, 23873; KEGG R03080; MetaNetX MNXR95713

Subsystem: Methylglyoxal Metabolism